cis-vaccenate biosynthesis in an organism or community that the file does not name
Subsystem of filtered-Reactions.tbl (DriesClose/Validation-PaRMMoSaHN), a genome-scale metabolic model of an organism or community that the file does not name. It holds 34 reactions and 6 genes.

1. Dodecanoyl-[acyl-carrier protein]:malonyl-CoA C-acyltransferase(decarboxylating, oxoacyl- and enoyl-reducing) (rxn05324_c0), EC 1.3.1.9
   H+ + NADH + (2E)-Dodecenoyl-[acp] -> NAD + Dodecanoyl-ACP  (cytosol)
   Genes: MAHDIM_03195 or MAHDIM_04390

2. dodecanoyl-[acyl-carrier-protein]:malonyl-[acyl-carrier-protein] C-acyltransferase (decarboxylating) (rxn05345_c0), EC 2.3.1.180
   H+ + Dodecanoyl-ACP + Malonyl-acyl-carrierprotein- -> CO2 + 3-oxotetradecanoyl-acp + ACP  (cytosol)
   Genes: MAHDIM_04390 or MAHDIM_04605 or MAHDIM_04625

3. (3R)-3-Hydroxybutanoyl-[acyl-carrier-protein] hydro-lyase (rxn05329_c0), EC 4.2.1.59, 4.2.1.58, 4.2.1.60, 4.2.1.61
   (R)-3-Hydroxybutanoyl-[acyl-carrier protein] -> H2O + But-2-enoyl-[acyl-carrier protein]  (cytosol)
   Genes: MAHDIM_03190 or MAHDIM_04635

4. Butyryl-[acyl-carrier protein]:malonyl-CoA C-acyltransferase(decarboxylating, oxoacyl- and enoyl-reducing) (rxn05322_c0), EC 1.3.1.9
   H+ + NADH + But-2-enoyl-[acyl-carrier protein] -> NAD + Butyryl-ACP  (cytosol)
   Genes: MAHDIM_03195 or MAHDIM_04390

5. butyryl-[acyl-carrier protein]:malonyl-[acyl-carrier-protein] C-acyltransferase (decarboxylating) (rxn05346_c0), EC 2.3.1.180
   H+ + Butyryl-ACP + Malonyl-acyl-carrierprotein- -> CO2 + 3-Oxohexanoyl-[acp] + ACP  (cytosol)
   Genes: MAHDIM_04390 or MAHDIM_04605 or MAHDIM_04625

6. 3-hydroxyacyl-[acyl-carrier-protein] dehydratase (n-C4:0) (rxn07981_c0), EC 4.2.1.59, 4.2.1.58, 4.2.1.60, 4.2.1.61
   (R)-3-Hydroxyacyl-[acyl-carrier protein] <-> H2O + But-2-enoyl-[acyl-carrier protein]  (cytosol)
   Genes: MAHDIM_03190 or MAHDIM_04635

7. (3R)-3-Hydroxybutanoyl-[acyl-carrier-protein] hydro-lyase (rxn05330_c0), EC 4.2.1.59, 4.2.1.58, 4.2.1.60, 4.2.1.61
   D-3-Hydroxyhexanoyl-[acp] <-> H2O + (2E)-Hexenoyl-[acp]  (cytosol)
   Genes: MAHDIM_03190 or MAHDIM_04390 or MAHDIM_04635

8. Hexanoyl-[acyl-carrier protein]:malonyl-CoA C-acyltransferase(decarboxylating, oxoacyl- and enoyl-reducing) (rxn05326_c0), EC 1.3.1.9
   H+ + NADH + (2E)-Hexenoyl-[acp] -> NAD + Hexanoyl-ACP  (cytosol)
   Genes: MAHDIM_03195 or MAHDIM_04390

9. hexanoyl-[acyl-carrier protein]:malonyl-[acyl-carrier-protein] C-acyltransferase (decarboxylating) (rxn05350_c0), EC 2.3.1.180
   H+ + Hexanoyl-ACP + Malonyl-acyl-carrierprotein- -> CO2 + 3-oxooctanoyl-acp + ACP  (cytosol)
   Genes: MAHDIM_04390 or MAHDIM_04605 or MAHDIM_04625

10. (3R)-3-Hydroxypalmitoyl-[acyl-carrier-protein] hydro-lyase (rxn05332_c0), EC 4.2.1.59, 4.2.1.58, 4.2.1.60, 4.2.1.61
   R-3-hydroxypalmitoyl-acyl-carrierprotein- <-> H2O + (2E)-Hexadecenoyl-[acp]  (cytosol)
   Genes: MAHDIM_03190 or MAHDIM_04390 or MAHDIM_04635

11. Hexadecanoyl-[acyl-carrier protein]:malonyl-CoA C-acyltransferase(decarboxylating, oxoacyl- and enoyl-reducing) (rxn05328_c0), EC 1.3.1.9
   H+ + NADH + (2E)-Hexadecenoyl-[acp] -> NAD + hexadecanoyl-acp  (cytosol)
   Genes: MAHDIM_03195 or MAHDIM_04390

12. trans hexadecenoyl-[acp] reductase (rxn08392_c0), EC 1.3.1.9
   H+ + NADH + (2E)-Hexadecenoyl-[acp] -> NAD + Palmitoyl-ACP  (cytosol)
   Genes: MAHDIM_03195

13. (3R)-3-Hydroxybutanoyl-[acyl-carrier-protein] hydro-lyase (rxn05333_c0), EC 4.2.1.59, 4.2.1.58, 4.2.1.60, 4.2.1.61
   (R)-3-Hydroxydecanoyl-[acyl-carrier protein] <-> H2O + (2E)-Decenoyl-[acp]  (cytosol)
   Genes: MAHDIM_03190 or MAHDIM_04390 or MAHDIM_04635

14. Decanoyl-[acyl-carrier protein]:malonyl-CoA C-acyltransferase(decarboxylating, oxoacyl- and enoyl-reducing) (rxn05327_c0), EC 1.3.1.9
   H+ + NADH + (2E)-Decenoyl-[acp] -> NAD + Decanoyl-ACP  (cytosol)
   Genes: MAHDIM_03195 or MAHDIM_04390

15. Decanoyl-[acyl-carrier protein]:malonyl-[acyl-carrier-protein] C-acyltransferase (decarboxylating) (rxn05348_c0), EC 2.3.1.180
   H+ + Decanoyl-ACP + Malonyl-acyl-carrierprotein- -> CO2 + 3-oxododecanoyl-acp + ACP  (cytosol)
   Genes: MAHDIM_04390 or MAHDIM_04605 or MAHDIM_04625

16. (3R)-3-Hydroxybutanoyl-[acyl-carrier-protein] hydro-lyase (rxn05334_c0), EC 4.2.1.59, 4.2.1.58, 4.2.1.60, 4.2.1.61
   (R)-3-Hydroxyoctanoyl-[acyl-carrier protein] -> H2O + (2E)-Octenoyl-[acp]  (cytosol)
   Genes: MAHDIM_03190 or MAHDIM_04390 or MAHDIM_04635

17. Octanoyl-[acyl-carrier protein]:malonyl-CoA C-acyltransferase(decarboxylating, oxoacyl- and enoyl-reducing) (rxn05325_c0), EC 1.3.1.9
   H+ + NADH + (2E)-Octenoyl-[acp] -> NAD + Octanoyl-ACP  (cytosol)
   Genes: MAHDIM_03195 or MAHDIM_04390

18. Octanoyl-[acyl-carrier protein]:malonyl-[acyl-carrier-protein] C-acyltransferase (decarboxylating) (rxn05343_c0), EC 2.3.1.180
   H+ + Octanoyl-ACP + Malonyl-acyl-carrierprotein- -> CO2 + 3-oxodecanoyl-acp + ACP  (cytosol)
   Genes: MAHDIM_04390 or MAHDIM_04605 or MAHDIM_04625

19. (3R)-3-Hydroxypalmitoyl-[acyl-carrier-protein] hydro-lyase (rxn05335_c0), EC 4.2.1.59, 4.2.1.58, 4.2.1.60, 4.2.1.61
   HMA <-> H2O + (2E)-Tetradecenoyl-[acp]  (cytosol)
   Genes: MAHDIM_03190 or MAHDIM_04390 or MAHDIM_04635

20. Tetradecanoyl-[acyl-carrier protein]:malonyl-CoA C-acyltransferase(decarboxylating, oxoacyl- and enoyl-reducing) (rxn05323_c0), EC 1.3.1.9
   H+ + NADH + (2E)-Tetradecenoyl-[acp] -> NAD + Myristoyl-ACP  (cytosol)
   Genes: MAHDIM_03195 or MAHDIM_04390

21. Tetradecanoyl-[acyl-carrier protein]:malonyl-[acyl-carrier-protein] C-acyltransferase (decarboxylating) (rxn05344_c0), EC 2.3.1.180
   H+ + Myristoyl-ACP + Malonyl-acyl-carrierprotein- -> CO2 + 3-oxohexadecanoyl-acp + ACP  (cytosol)
   Genes: MAHDIM_04390 or MAHDIM_04605 or MAHDIM_04625

22. Acyl-[acyl-carrier-protein]:malonyl-[acyl-carrier-protein] C-acyltransferase (decarboxylating) (rxn05347_c0), EC 2.3.1.180
   H+ + Malonyl-acyl-carrierprotein- + Acetyl-ACP -> CO2 + Acetoacetyl-ACP + ACP  (cytosol)
   Genes: MAHDIM_04390 or MAHDIM_04605 or MAHDIM_04625

23. acyl-[acyl-carrier-protein]:NAD+ oxidoreductase (rxn05994_c0), EC 1.3.1.9
   H+ + NADH + trans-2,3-Dehydroacyl-[acyl-carrier protein] -> NAD + Acyl-[acyl-carrier protein]  (cytosol)
   Genes: MAHDIM_03195

24. (3R)-3-Hydroxypalmitoyl-[acyl-carrier protein] hydro-lyase (rxn06698_c0), EC 4.2.1.59, 4.2.1.58, 4.2.1.60, 4.2.1.61
   R-3-hydroxypalmitoyl-acyl-carrierprotein- <-> H2O + 2-Hexadecenoyl-[acyl-carrier protein]  (cytosol)
   Genes: MAHDIM_03190 or MAHDIM_04635

25. rxn07579 (rxn07579_c0), EC 1.3.1.9
   H+ + NADH + (2E)-Octadecenoyl-[acp] -> NAD + Stearoyl-[acyl-carrier protein]  (cytosol)
   Genes: MAHDIM_03195

26. 3-hydroxyacyl-[acyl-carrier-protein] dehydratase (n-C12:1) (rxn07976_c0), EC 4.2.1.59, 4.2.1.58, 4.2.1.60, 4.2.1.61
   (R)-3-hydroxy-cis-dodec-5-enoyl-[acyl-carrier protein] -> H2O + trans-3-cis-5-dodecenoyl-[acyl-carrier protein]  (cytosol)
   Genes: MAHDIM_03190 or MAHDIM_04635

27. enoyl-[acyl-carrier-protein] reductase (NADH) (n-C12:1) (rxn08386_c0), EC 1.3.1.9
   H+ + NADH + trans-3-cis-5-dodecenoyl-[acyl-carrier protein] <-> NAD + cis-dodec-5-enoyl-[acyl-carrier protein]  (cytosol)
   Genes: MAHDIM_03195

28. 3-hydroxyacyl-[acyl-carrier-protein] dehydratase (n-C14:1) (rxn07977_c0), EC 4.2.1.59, 4.2.1.58, 4.2.1.60, 4.2.1.61
   (R)-3-hydroxy-cis-myristol-7-eoyl-[acyl-carrier protein] -> H2O + trans-3-cis-7-myristoleoyl-[acyl-carrier protein]  (cytosol)
   Genes: MAHDIM_03190 or MAHDIM_04635

29. enoyl-[acyl-carrier-protein] reductase (NADH) (n-C14:1) (rxn08390_c0), EC 1.3.1.9
   H+ + NADH + trans-3-cis-7-myristoleoyl-[acyl-carrier protein] <-> NAD + Tetradecenoyl-ACP  (cytosol)
   Genes: MAHDIM_03195

30. 3-hydroxyacyl-[acyl-carrier-protein] dehydratase (n-C16:1) (rxn07978_c0), EC 4.2.1.59, 4.2.1.58, 4.2.1.60, 4.2.1.61
   (R)-3-hydroxy-cis-palm-9-eoyl-[acyl-carrier protein] -> H2O + trans-3-cis-9-palmitoleoyl-[acyl-carrier protein]  (cytosol)
   Genes: MAHDIM_03190 or MAHDIM_04635

31. enoyl-[acyl-carrier-protein] reductase (NADH) (n-C16:1) (rxn08394_c0), EC 1.3.1.9
   H+ + NADH + trans-3-cis-9-palmitoleoyl-[acyl-carrier protein] <-> NAD + Hexadecenoyl-ACP  (cytosol)
   Genes: MAHDIM_03195

32. 3-hydroxyacyl-[acyl-carrier-protein] dehydratase (n-C18:0) (rxn07979_c0), EC 4.2.1.59, 4.2.1.58, 4.2.1.60, 4.2.1.61
   R-3-Hydroxyoctadecanoyl-acyl-carrierprotein- -> H2O + trans-octadec-2-enoyl-[acyl-carrier protein]  (cytosol)
   Genes: MAHDIM_03190 or MAHDIM_04635

33. 3-hydroxyacyl-[acyl-carrier-protein] dehydratase (n-C18:1) (rxn07980_c0), EC 4.2.1.59, 4.2.1.58, 4.2.1.60, 4.2.1.61
   (R)-3-hydroxy-cis-vacc-11-enoyl-[acyl-carrier protein] -> H2O + trans-3-cis-11-vacceoyl-[acyl-carrier protein]  (cytosol)
   Genes: MAHDIM_03190 or MAHDIM_04635

34. enoyl-[acyl-carrier-protein] reductase (NADH) (n-C18:1) (rxn08398_c0), EC 1.3.1.9
   H+ + NADH + trans-3-cis-11-vacceoyl-[acyl-carrier protein] <-> NAD + Octadecenoyl-ACP  (cytosol)
   Genes: MAHDIM_03195

Genes: MAHDIM_03195, MAHDIM_04390, MAHDIM_03190, MAHDIM_04635, MAHDIM_04605, MAHDIM_04625